One subsystem of AGORA2 Staphylococcus aureus M1170, a genome-scale metabolic model of Staphylococcus aureus M1170, version 2.01: 3 reactions and 1 gene.

reaction | equation | compartment | EC | gene rule | PMID
salicylate,NADH:oxygen oxidoreductase | 4-Hydroxymethylsalicylate + 2 H+ + NADH + O2 => 4-Hydroxymethylcatechol + CO2 + H2O + NAD+ | cytosol | 1.14.13.1 | U5Y_RS06120 | -
salicylate,NADH:oxygen oxidoreductase | 2 H+ + m-Cresotic acid + NADH + O2 => 4-Methylcatechol + CO2 + H2O + NAD+ | cytosol | 1.14.13.1 | U5Y_RS06120 | -
salicylate,NADH:oxygen oxidoreductase | 3-Methylsalicylate + 2 H+ + NADH + O2 => 3-Methylcatechol + CO2 + H2O + NAD+ | cytosol | 1.14.13.1 | U5Y_RS06120 | -

Subsystem: Naphthalene degradation